Tyrosine metabolism in Streptococcus pyogenes M1 476
Subsystem of 1207470.4 (emmamglass/PATHGENN), a genome-scale metabolic model of Streptococcus pyogenes M1 476. It holds 5 reactions and 3 genes.
The model file names no subsystems; reactions are grouped by the subsystem or pathway that their identifiers have in BiGG, VMH, KEGG or MetaCyc, so a group may be only a fragment of its pathway.
Gene identifiers with a prefix, such as std:SPPN_10495, appear to be sequence matches in KEGG and can belong to other species.

reaction | equation | compartment | EC | gene rule | PMID
3,4-Dihydroxyphenylglycolaldehyde Reductase | 3,4-Dihydroxymandelaldehyde + NADH + H+ ⇌ 3,4-Dihydroxyphenylethyleneglycol + NAD | cytosol | 1.1.1.1 | std:SPPN_10495 or spy:SPy_0044 or spz:M5005_Spy0039 | -
Homogentisate:oxygen 1,2-oxidoreductase (decyclizing) | O2 + Homogentisate → 4-Maleylacetoacetate + H+ | cytosol | 1.13.11.5 | - | -
4-Maleylacetoacetate cis-trans-isomerase | 4-Maleylacetoacetate ⇌ Fumarylacetoacetate | cytosol | 5.2.1.2 | - | -
4-Fumarylacetoacetate Fumarylhydrolase | Fumarylacetoacetate + H2O → H+ + Fumarate + Acetoacetate | cytosol | 3.7.1.2 | - | -
4-Hydroxyphenylpyruvate:oxygen oxidoreductase (decarboxylating) | 2 p-hydroxyphenylpyruvate + O2 → 2 4-Hydroxyphenylacetate + 2 CO2 | cytosol | 1.2.3.13 | - | -

Genes: std:SPPN_10495, spy:SPy_0044, spz:M5005_Spy0039